Glycolysis / Gluconeogenesis in Gardnerella vaginalis
Subsystem of 2702.153 (emmamglass/Gardnerella_Pangenome), a genome-scale metabolic model of Gardnerella vaginalis. It holds 18 reactions and 25 genes.
The model file names no subsystems; reactions are grouped by the subsystem or pathway that their identifiers have in BiGG, VMH, KEGG or MetaCyc, so a group may be only a fragment of its pathway.
Gene identifiers with a prefix, such as pmo:Pmob_0855, appear to be sequence matches in KEGG and can belong to other species.

1. ATP:alpha-D-glucose 6-phosphotransferase (rxn38359_c), EC 2.7.1.1, 2.7.1.2
   ATP + ALPHA-D-GLUCOSE <-> ADP + 6-O-phosphonato-alpha-D-glucopyranose + H+  (cytosol)
   Genes: pmo:Pmob_0855 or bks:BBKW_1887

2. RXN-6182 (rxn38399_c), EC 5.3.1.9
   6-O-phosphonato-alpha-D-glucopyranose <-> 6-O-phosphonato-beta-D-fructofuranose  (cytosol)
   Genes: gva:HMPREF0424_0343 or sniv:SFSGTM_15350

3. Glucokinase (rxn33404_c), EC 2.7.1.1, 2.7.1.2
   beta-D-Glucose + ATP <-> beta-D-Glucose 6-phosphate + ADP + H+  (cytosol)
   Genes: pmo:Pmob_0855 or bks:BBKW_1887

4. Glucose-6-Phosphate Isomerase (rxn34220_c), EC 5.1.3.15, 5.3.1.9
   D-glucose-6-phosphate <-> beta-D-Glucose 6-phosphate  (cytosol)
   Genes: gva:HMPREF0424_0343 or sniv:SFSGTM_15350

5. Glucose-6-Phosphate Isomerase (rxn33486_c), EC 5.3.1.9
   beta-D-Glucose 6-phosphate <-> D-fructose-6-phosphate  (cytosol)
   Genes: gva:HMPREF0424_0343 or sniv:SFSGTM_15350

6. 2-Phospho-D-glycerate 2,3-phosphomutase (rxn35234_c), EC 5.4.2.1, 5.4.2.11, 5.4.2.12
   3-Phosphoglycerate <-> 2-Phospho-D-glycerate  (cytosol)
   Genes: ssah:HSISS4_00897 or bcho:BcFMB_06125 or noz:DMB37_07705 or nct:NMSP_1527 or bths:CNY62_11350 or gvg:HMPREF0421_20538

7. 14-3-2-protein (rxn37953_c), EC 4.2.1.11
   2-Phospho-D-glycerate <-> Phosphoenolpyruvate + H2O  (cytosol)
   Genes: gva:HMPREF0424_0662

8. ATP:pyruvate 2-O-phosphotransferase (rxn35242_c), EC 2.7.1.40
   ADP + Phosphoenolpyruvate + H+ <-> ATP + Pyruvate  (cytosol)
   Genes: gva:HMPREF0424_0607

9. pyruvate dehydrogenase E1 component alpha subunit (rxn31361_c), EC 1.2.4.1, 2.2.1.6, 4.1.1.1
   Pyruvate + TPP + H+ -> CO2 + 2-Hydroxyethyl-ThPP  (cytosol)
   Genes: gvg:HMPREF0421_20896

10. 3-PGK (rxn38257_c), EC 2.7.2.3
   ATP + 3-Phosphoglycerate <-> 1,3-Bisphospho-D-glycerate + ADP  (cytosol)
   Genes: dsd:GD606_04755 or gva:HMPREF0424_0908

11. 3-phosphoglyceraldehyde dehydrogenase (rxn38113_c), EC 1.2.1.12, 1.2.1.59
   NAD + Phosphate + Glyceraldehyde3-phosphate <-> NADH + H+ + 1,3-Bisphospho-D-glycerate  (cytosol)
   Genes: gvg:HMPREF0421_21168

12. Phosphoglucomutase (rxn33867_c), EC 5.4.2.2, 5.4.2.5
   Glucose-1-phosphate <-> D-glucose-6-phosphate  (cytosol)
   Genes: scou:SCORR_v1c07590 or gva:HMPREF0424_0298

13. 1,6-Diphosphofructose aldolase (rxn38097_c), EC 4.1.2.13
   1,6-di-O-phosphonato-beta-D-fructofuranose <-> Glycerone-phosphate + Glyceraldehyde3-phosphate  (cytosol)
   Genes: gva:HMPREF0424_0114

14. Triosephosphate Isomerase (rxn33035_c), EC 5.3.1.1
   Glyceraldehyde3-phosphate <-> Glycerone-phosphate  (cytosol)
   Genes: gva:HMPREF0424_0907 or tgy:X802_05030

15. Polyphosphate:D-glucose 6-phosphotransferase (rxn06120_c), EC 2.7.1.63
   beta-D-Glucose -> beta-D-Glucose 6-phosphate  (cytosol)
   Genes: gvg:HMPREF0421_20797

16. Polyphosphate:D-glucose 6-phosphotransferase (rxn15314_c), EC 2.7.1.63
   ALPHA-D-GLUCOSE -> 6-O-phosphonato-alpha-D-glucopyranose  (cytosol)
   Genes: gvg:HMPREF0421_20797

17. ALCOHOL-DEHYDROG-RXN (rxn38034_c), EC 1.1.1.1, 1.1.1.71
   Ethanol + NAD <-> NADH + H+ + Acetaldehyde  (cytosol)
   Genes: gvh:HMPREF9231_0240 or gvg:HMPREF0421_20841

18. Aldehyde Dehydrogenase, Putative / Antiquitin, Putative (rxn31363_c), EC 1.2.1.3, 1.2.1.4, 1.2.1.5
   Acetaldehyde + H2O + NADP <-> NADPH + Acetate + 2 H+  (cytosol)
   Genes: ccn:H924_11765

Genes: pmo:Pmob_0855, bks:BBKW_1887, gva:HMPREF0424_0907, tgy:X802_05030, gva:HMPREF0424_0662, gvg:HMPREF0421_20896, ssah:HSISS4_00897, bcho:BcFMB_06125, noz:DMB37_07705, nct:NMSP_1527, bths:CNY62_11350, gvg:HMPREF0421_20538, dsd:GD606_04755, gva:HMPREF0424_0908, scou:SCORR_v1c07590, gva:HMPREF0424_0298, gva:HMPREF0424_0114, gva:HMPREF0424_0343, sniv:SFSGTM_15350, gvg:HMPREF0421_20797, ccn:H924_11765, gvh:HMPREF9231_0240, gvg:HMPREF0421_20841, gvg:HMPREF0421_21168, gva:HMPREF0424_0607